Path2Models BMID000000140729: Carbon fixation in photosynthetic organisms
Organism: Methanococcus maripaludis (strain C6 / ATCC BAA-1332)
18 reactions and 26 genes.
The model assigns no subsystems; reactions are grouped by the KEGG pathway of their KEGG reaction, so a group may be only a fragment of its pathway. Arrows are two-way because the pipeline did not curate directions.

reaction | equation | compartment | EC | gene rule | PMID
D-fructose-1,6-bisphosphate D-glyceraldehyde-3-phosphate-lyase (glycerone-phosphate-forming) | D-fructofuranose 1,6-bisphosphate(4-) <-> D-glyceraldehyde 3-phosphate + glycerone phosphate | intracellular | 4.1.2.13 | MmarC6_0201 or MmarC6_0634 or MmarC6_0660 or MetaCyc_GHN2_202_MONOMER or MetaCyc_GHN2_668_MONOMER | -
D-glyceraldehyde-3-phosphate aldose-ketose-isomerase | glycerone phosphate <-> D-glyceraldehyde 3-phosphate | intracellular | 5.3.1.1 | MmarC6_0200 or MetaCyc_GHN2_201_MONOMER | -
D-glyceraldehyde-3-phosphate:NAD+ oxidoreductase (phosphorylating) | H(+) + NADH(2-) + 3-phosphonato-D-glyceroyl phosphate(4-) <-> D-glyceraldehyde 3-phosphate + NAD(+) + phosphate | intracellular | 1.2.1.12, 1.2.1.13, 1.2.1.59 | MmarC6_0626 | -
D-glyceraldehyde-3-phosphate:NADP+ oxidoreductase (phosphorylating) | H(+) + 3-phosphonato-D-glyceroyl phosphate(4-) + NADPH <-> NADP(+) + D-glyceraldehyde 3-phosphate + phosphate | intracellular | 1.2.1.13, 1.2.1.59 | MmarC6_0626 or MetaCyc_GHN2_634_MONOMER | -
Sedoheptulose-7-phosphate:D-glyceraldehyde-3-phosphate glycolaldehyde transferase | sedoheptulose 7-phosphate(2-) + D-glyceraldehyde 3-phosphate <-> D-xylulose 5-phosphate(2-) + D-ribose 5-phosphate | intracellular | 2.2.1.1 | MmarC6_1552 or MmarC6_1554 | -
D-ribose-5-phosphate aldose-ketose-isomerase | D-ribulose 5-phosphate(2-) <-> D-ribose 5-phosphate | intracellular | 5.3.1.20, 5.3.1.6 | MmarC6_1484 or MetaCyc_GHN2_1530_MONOMER | -
D-Ribulose-5-phosphate 3-epimerase | D-xylulose 5-phosphate(2-) <-> D-ribulose 5-phosphate(2-) | intracellular | 5.1.3.1 | MmarC6_1553 or MetaCyc_GHN2_1599_MONOMER | -
D-Fructose 6-phosphate:D-glyceraldehyde-3-phosphate glycolaldehyde transferase | D-xylulose 5-phosphate(2-) + D-erythrose 4-phosphate(2-) <-> D-glyceraldehyde 3-phosphate + beta-D-fructofuranose 6-phosphate(2-) | intracellular | 2.2.1.1 | MmarC6_1552 or MmarC6_1554 | -
D-Fructose-1,6-bisphosphate 1-phosphohydrolase | H2O + D-fructofuranose 1,6-bisphosphate(4-) <-> beta-D-fructofuranose 6-phosphate(2-) + phosphate | intracellular | 3.1.3.11 | MmarC6_0634 or MmarC6_1378 | -
(S)-malate:NADP+ oxidoreductase | H(+) + oxaloacetate + NADPH <-> NADP(+) + (S)-malate | intracellular | 1.1.1.299, 1.1.1.82 | MmarC6_0244 or MetaCyc_GHN2_1580_MONOMER or MetaCyc_GHN2_828_MONOMER or MetaCyc_GHN2_877_MONOMER | -
(S)-malate:NAD+ oxidoreductase | H(+) + NADH(2-) + oxaloacetate <-> NAD(+) + (S)-malate | intracellular | 1.1.1.299, 1.1.1.37, 1.1.1.38 | MmarC6_0244 or MetaCyc_GHN2_245_MONOMER | -
(S)-Malate:NADP+ oxidoreductase(oxaloacetate-decarboxylating) | CO(2) + pyruvate + NADPH <-> NADP(+) + (S)-malate | intracellular | 1.1.1.38, 1.1.1.39, 1.1.1.40, 4.1.1.3 | MetaCyc_GHN2_1580_MONOMER | -
(S)-malate:NAD+ oxidoreductase (decarboxylating) | NAD(+) + (S)-malate <-> NADH(2-) + CO(2) + pyruvate | intracellular | 1.1.1.38, 1.1.1.39, 1.1.1.40, 4.1.1.3 | MetaCyc_GHN2_1580_MONOMER | -
ATP:oxaloacetate carboxy-lyase (transphosphorylating;phosphoenolpyruvate-forming) | CO(2) + ADP + phosphoenolpyruvate <-> ATP + oxaloacetate | intracellular | 4.1.1.49 | - | -
L-Aspartate:2-oxoglutarate aminotransferase | oxaloacetate + L-glutamate <-> 2-oxoglutarate + L-aspartate(1-) | intracellular | 2.6.1.1 | MmarC6_1587 or MetaCyc_GHN2_1181_MONOMER | -
L-Alanine:2-oxoglutarate aminotransferase | pyruvate + L-glutamate <-> 2-oxoglutarate + L-alanine zwitterion | intracellular | 2.6.1.2 | MmarC6_1159 or MmarC6_1587 | -
Sedoheptulose 1,7-bisphosphate D-glyceraldehyde-3-phosphate-lyase | D-erythrose 4-phosphate(2-) + glycerone phosphate <-> sedoheptulose 1,7-bisphosphate(4-) | intracellular | 4.1.2.-, 4.1.2.13 | MmarC6_0201 or MmarC6_0634 or MmarC6_0660 | -
ATP:3-phospho-D-glycerate 1-phosphotransferase | 3-phosphonato-D-glyceroyl phosphate(4-) + ADP <-> 3-phospho-D-glycerate + ATP | intracellular | 2.7.2.3 | MmarC6_1138 or MetaCyc_GHN2_1176_MONOMER | -

Genes: MmarC6_0201, MmarC6_0634, MmarC6_0660, MetaCyc_GHN2_202_MONOMER, MetaCyc_GHN2_668_MONOMER, MmarC6_0200, MetaCyc_GHN2_201_MONOMER, MmarC6_1378, MmarC6_1138, MetaCyc_GHN2_1176_MONOMER, MmarC6_0626, MetaCyc_GHN2_634_MONOMER, MmarC6_0244, MetaCyc_GHN2_245_MONOMER, MmarC6_1552, MmarC6_1554, MmarC6_1484, MetaCyc_GHN2_1530_MONOMER, MmarC6_1553, MetaCyc_GHN2_1599_MONOMER, MmarC6_1587, MetaCyc_GHN2_1181_MONOMER, MmarC6_1159, MetaCyc_GHN2_1580_MONOMER, MetaCyc_GHN2_828_MONOMER, MetaCyc_GHN2_877_MONOMER